One subsystem of 862517.3 (emmamglass/ProbioticsAndWomensHealth), a genome-scale metabolic model of Peptoniphilus duerdenii ATCC BAA-1640: 7 reactions and 10 genes.
The model file names no subsystems; reactions are grouped by the subsystem or pathway that their identifiers have in BiGG, VMH, KEGG or MetaCyc, so a group may be only a fragment of its pathway.
Identifiers like dto:TOL2_C19160 are KEGG genes, often of other species, which seem to stand in for this genome's matching genes.

1. Acetyl-CoA:aralkylamine N-acetyltransferase, EC 2.3.1.87
   Serotonin + Acetyl-CoA → N-Acetylserotonin + CoA + H+  (cytosol)
   Genes: dto:TOL2_C19160

2. 2-Aminomuconate Aminohydrolase, EC 3.5.99.5
   o-Aminomuconate + H2O → 4-Oxalocrotonate + NH3  (cytosol)
   Genes: pko:PKOR_08740

3. Indole Acetamide Hydrolase, EC 3.5.1.4
   Indole-3-acetamide + H2O → Indoleacetate + NH3  (cytosol)
   Genes: pbk:Back11_01900 or lagg:B0E33_10030 or paef:R50345_07360 or pjd:Pjdr2_0528 or cad:Curi_c17470 or vei:Veis_0353

4. 3-Indoleacetonitrile aminohydrolase, EC 3.5.5.1
   3-Indoleacetonitrile + 2 H2O ⇌ NH3 + Indoleacetate  (cytosol)
   Genes: ful:C4N20_08085

5. Indole-3-acetaldehyde:NAD+ oxidoreductase, EC 1.2.1.3
   Indoleacetaldehyde + H2O + NAD ⇌ NADH + 2 H+ + Indoleacetate  (cytosol)
   Genes: phar:NCTC13077_00186

6. 5-Hydroxyindoleacetaldehyde:NAD+ oxidoreductase, EC 1.2.1.3
   5-Hydroxyindoleacetaldehyde + H2O + NAD ⇌ 5-Hydroxyindoleacetate + NADH + 2 H+  (cytosol)
   Genes: phar:NCTC13077_00186

7. 2-Oxoadipate Dehydrogenase Complex, EC 1.2.4.2, 1.8.1.4, 2.3.1.61
   NAD + CoA + 2-Oxoadipate ⇌ Glutaryl-CoA + NADH + CO2  (cytosol)

Genes: dto:TOL2_C19160, pko:PKOR_08740, pbk:Back11_01900, lagg:B0E33_10030, paef:R50345_07360, pjd:Pjdr2_0528, cad:Curi_c17470, vei:Veis_0353, ful:C4N20_08085, phar:NCTC13077_00186

Subsystem: Tryptophan metabolism